Path2Models BMID000000140583: Reactions with no subsystem (part 6 of 6)
Organism: Burkholderia mallei (strain SAVP1)
885 reactions and 676 genes.

727. MNXR63853_i
   polynucleotide ⇌ tRNA containing 5,6-dihydrouridine  (intracellular)
   Genes: MetaCyc_GHFL_273_MONOMER or MetaCyc_GHFL_1715_MONOMER

728. MNXR61873_i, EC 3.1.1.29
   H2O + N-substituted aminoacyl-tRNA ⇌ an N-substituted amino acid + polynucleotide  (intracellular)
   Genes: MetaCyc_GHFL_91_MONOMER

729. ATP:protein phosphotransferase, EC 2.7.1.13, 2.7.11.1, 2.7.11.10, 2.7.11.11, 2.7.11.12, 2.7.11.13, 2.7.11.17, 2.7.11.21, 2.7.11.22, 2.7.11.24, 2.7.11.25, 2.7.11.30, 2.7.11.8, 2.7.11.9, 2.7.12.1, 2.7.12.2
   ATP + protein polypeptide chain ⇌ a phosphoprotein + ADP  (intracellular)
   Genes: MetaCyc_GHFL_80_MONOMER or MetaCyc_GHFL_2935_MONOMER or MetaCyc_GHFL_5129_MONOMER

730. citrate hydroxymutase, EC 4.2.1.3
   isocitrate(3-) ⇌ citrate  (intracellular)
   Genes: BMASAVP1_0877 or BMASAVP1_1615

731. 3-isopropylmalate dehydratase, EC 4.2.1.33
   (2S)-2-isopropylmalate(2-) ⇌ (2R,3S)-3-isopropylmalate(2-)  (intracellular)
   Genes: BMASAVP1_1641 or BMASAVP1_1642 or MetaCyc_GHFL_5172_MONOMER or MetaCyc_GHFL_5173_MONOMER

732. MNXR61929_i, EC 4.1.99.3
   cyclobutadipyrimidine ⇌ DNA-Adjacent-Pyrimidines  (intracellular)
   Genes: MetaCyc_GHFL_2376_MONOMER

733. 1,2-diacyl-sn-glycerol-3-diphosphate phosphohydrolase, EC 3.1.3.81
   H2O + 1,2-diacyl-sn-glycerol 3-diphosphate ⇌ H(+) + a 1,2-diacylglycerol-3-phosphate + phosphate  (intracellular)
   Genes: MetaCyc_GHFL_4700_MONOMER

734. MNXR24544_i, EC 2.3.1.-
   a (R)-3-hydroxylignoceroyl-[acp] ⇌ a trans-tetracos-2-enoyl-[acp] + H2O  (intracellular)

735. MNXR24494_i, EC 2.3.1.-
   a (R)-3-hydroxyarachidoyl-[acp] ⇌ a trans-eicos-2-enoyl-[acp] + H2O  (intracellular)

736. MNXR10776_i, EC 3.1.1.13, 3.1.1.2, 3.1.1.3
   H(+) + butyrate + 1,2-dibutyrin ⇌ tributyrin + H2O  (intracellular)
   Genes: MetaCyc_GHFL_4638_MONOMER

737. MNXR20037_i, EC 5.3.3.14
   a cis-Δ3-decenoyl-[acp] ⇌ a trans-Δ2-decenoyl-[acp]  (intracellular)

738. MNXR11325_i, EC 2.7.8.26
   H(+) + GMP(3-) + adenosylcobalamin 5'-phosphate ⇌ adenosylcobinamide-GDP + alpha-ribazole 5'-phosphate(2-)  (intracellular)
   Genes: MetaCyc_GHFL_2323_MONOMER

739. MNXR58824_i, EC 2.7.1.167
   H(+) + D-glycero-beta-D-manno-heptose 1,7-bisphosphate + ADP ⇌ D-glycero-D-manno-heptose 7-phosphate + ATP  (intracellular)
   Genes: MetaCyc_GHFL_2566_MONOMER

740. D-glycero-beta-D-manno-heptose-7-phosphate aldose-ketose-isomerase, EC 5.3.1.28
   sedoheptulose 7-phosphate(2-) ⇌ D-glycero-D-manno-heptose 7-phosphate  (intracellular)
   Genes: MetaCyc_GHFL_24_MONOMER or MetaCyc_GHFL_534_MONOMER

741. MNXR61842_i, EC 6.3.1.10
   H(+) + adenosylcobinamide + ADP + phosphate ⇌ 1-amino-propan-2-ol + ATP + adenosylcobyrate  (intracellular)
   Genes: MetaCyc_GHFL_2318_MONOMER

742. MNXR37961_i, EC 2.4.-.-
   H(+) + ADP + lipid A-core ⇌ ADP-L-glycero-beta-D-manno-heptose + galactosyl-(glucosyl)3-(heptosyl)3-Kdo2-lipid A-bisphosphate  (intracellular)

743. MNXR63881_i, EC 2.4.1.58
   H(+) + UDP + galactosyl-(glucosyl)3-(heptosyl)3-Kdo2-lipid A-bisphosphate ⇌ UDP-D-glucose(2-) + galactosyl-(glucosyl)2-(heptosyl)3-Kdo2-lipid A-bisphosphate  (intracellular)

744. MNXR63880_i, EC 2.4.1.73
   H(+) + UDP + galactosyl-(glucosyl)2-(heptosyl)3-Kdo2-lipid A-bisphosphate ⇌ UDP-D-glucose(2-) + galactosyl-glucosyl-(heptosyl)3-Kdo2-lipid A-bisphosphate  (intracellular)

745. MNXR63879_i, EC 2.4.1.44
   H(+) + UDP + galactosyl-glucosyl-(heptosyl)3-Kdo2-lipid A-bisphosphate ⇌ UDP-alpha-D-galactose + glucosyl-(heptosyl)3-Kdo2-lipid A-bisphosphate  (intracellular)

746. MNXR37957_i, EC 2.7.1.-
   H(+) + ADP + glucosyl-(heptosyl)3-Kdo2-lipid A-bisphosphate ⇌ ATP + glucosyl-(heptosyl)3-Kdo2-lipid A-phosphate  (intracellular)

747. MNXR37956_i, EC 2.4.-.-
   H(+) + ADP + glucosyl-(heptosyl)3-Kdo2-lipid A-phosphate ⇌ ADP-L-glycero-beta-D-manno-heptose + glucosyl-(heptosyl)2-Kdo2-lipid A-phosphate  (intracellular)
   Genes: MetaCyc_GHFL_805_MONOMER

748. MNXR37955_i, EC 2.7.1.-
   H(+) + ADP + glucosyl-(heptosyl)2-Kdo2-lipid A-phosphate ⇌ ATP + glucosyl-(heptosyl)2-Kdo2-lipid A  (intracellular)

749. MNXR63878_i, EC 2.4.1.-
   H(+) + UDP + glucosyl-(heptosyl)2-Kdo2-lipid A ⇌ UDP-D-glucose(2-) + (heptosyl)2-Kdo2-lipid A  (intracellular)

750. MNXR37951_i, EC 2.-.-.-
   H(+) + ADP + (heptosyl)2-Kdo2-lipid A ⇌ ADP-L-glycero-beta-D-manno-heptose + heptosyl-Kdo2-lipid A  (intracellular)
   Genes: MetaCyc_GHFL_4540_MONOMER or MetaCyc_GHFL_587_MONOMER

751. MNXR24189_i
   H(+) + heptosyl-Kdo2-lipid IVA + ADP ⇌ (KDO)2-lipid IVA + ADP-L-glycero-beta-D-manno-heptose  (intracellular)
   Genes: MetaCyc_GHFL_718_MONOMER or MetaCyc_GHFL_805_MONOMER

752. MNXR37953_i, EC 2.4.-.-
   2 H(+) + ADP-L-glycero-beta-D-manno-heptose + Kdo2-lipid A(6-) ⇌ ADP + heptosyl-Kdo2-lipid A  (intracellular)
   Genes: MetaCyc_GHFL_718_MONOMER or MetaCyc_GHFL_805_MONOMER

753. MNXR63785_i
   H(+) + UDP + alpha,alpha-trehalose ⇌ D-glucopyranose + UDP-D-glucose(2-)  (intracellular)
   Genes: MetaCyc_GHFL_1341_MONOMER

754. MNXR62565_i, EC 3.2.1.-
   starch + H2O ⇌ D-glucopyranose + linear maltodextrin + beta-maltose  (intracellular)
   Genes: MetaCyc_GHFL_4997_MONOMER or MetaCyc_GHFL_1342_MONOMER

755. MNXR61690_i, EC 3.2.1.141
   alpha,alpha-trehalose + linear maltodextrin ⇌ a maltooligosyl-trehalose  (intracellular)
   Genes: MetaCyc_GHFL_4997_MONOMER or MetaCyc_GHFL_1337_MONOMER or MetaCyc_GHFL_1342_MONOMER

756. MNXR61837_i, EC 5.4.99.15
   linear maltodextrin ⇌ a maltooligosyl-trehalose  (intracellular)
   Genes: MetaCyc_GHFL_1335_MONOMER

757. MNXR63227_i, EC 3.2.1.68
   H2O + glycogen ⇌ linear maltodextrin  (intracellular)
   Genes: MetaCyc_GHFL_1338_MONOMER

758. 1,4-alpha-D-Glucan:orthophosphate alpha-D-glucosyltransferase, EC 2.4.1.1
   linear maltodextrin + phosphate ⇌ linear maltodextrin + alpha-D-glucose 1-phosphate(2-)  (intracellular)
   Genes: MetaCyc_GHFL_80_MONOMER

759. MNXR62566_i, EC 2.4.1.25
   linear maltodextrin + alpha-D-glucose ⇌ linear maltodextrin + beta-maltose  (intracellular)
   Genes: MetaCyc_GHFL_1336_MONOMER

760. MNXR61672_i, EC 3.2.1.1
   starch + H2O ⇌ glucose + beta-maltose  (intracellular)
   Genes: MetaCyc_GHFL_4997_MONOMER or MetaCyc_GHFL_1342_MONOMER

761. MNXR36980_i, EC 5.4.99.16
   alpha,alpha-trehalose ⇌ beta-maltose  (intracellular)
   Genes: MetaCyc_GHFL_1341_MONOMER

762. MNXR39730_i, EC 2.4.1.25
   beta-D-glucose + alpha-maltotetraose ⇌ alpha-maltotriose + beta-maltose  (intracellular)
   Genes: MetaCyc_GHFL_1336_MONOMER

763. MNXR39720_i, EC 3.2.1.20
   H2O + alpha-maltotriose ⇌ beta-maltose + alpha-D-glucose  (intracellular)
   Genes: MetaCyc_GHFL_1341_MONOMER

764. MNXR61734_i, EC 3.2.1.1, 3.2.1.98
   H2O + alpha-D-glucose ⇌ alpha-maltohexaose + alpha-D-glucose  (intracellular)
   Genes: MetaCyc_GHFL_4997_MONOMER or MetaCyc_GHFL_1342_MONOMER

765. MNXR61869_i, EC 3.2.1.1
   H2O + alpha-D-glucose ⇌ alpha-maltopentaose + alpha-D-glucose  (intracellular)
   Genes: MetaCyc_GHFL_4997_MONOMER or MetaCyc_GHFL_1342_MONOMER

766. alpha,alpha-trehalose:phosphate alpha-D-glucosyltransferase, EC 2.4.1.231
   alpha,alpha-trehalose + phosphate ⇌ alpha-D-glucose 1-phosphate(2-) + alpha-D-glucose  (intracellular)
   Genes: MetaCyc_GHFL_1341_MONOMER

767. MNXR14470_i, EC 3.2.1.-, 3.2.1.20, 3.2.1.3
   H2O + nigerose ⇌ 2 alpha-D-glucose  (intracellular)
   Genes: MetaCyc_GHFL_526_MONOMER or MetaCyc_GHFL_529_MONOMER or MetaCyc_GHFL_714_MONOMER or MetaCyc_GHFL_1050_MONOMER or MetaCyc_GHFL_1108_MONOMER or MetaCyc_GHFL_1909_MONOMER or MetaCyc_GHFL_2438_MONOMER or MetaCyc_GHFL_2875_MONOMER or MetaCyc_GHFL_2879_MONOMER or MetaCyc_GHFL_2893_MONOMER or MetaCyc_GHFL_3440_MONOMER

768. MNXR63885_i, EC 2.4.1.1
   phosphate + alpha-D-glucose ⇌ alpha-D-glucose 1-phosphate(2-) + alpha-D-glucose  (intracellular)
   Genes: MetaCyc_GHFL_80_MONOMER

769. MNXR63373_i, EC 2.4.1.18
   alpha-D-glucose ⇌ starch  (intracellular)
   Genes: MetaCyc_GHFL_1339_MONOMER or MetaCyc_GHFL_1340_MONOMER

770. MNXR22478_i, EC 3.2.1.1
   starch + H2O ⇌ a large-branched glucan  (intracellular)
   Genes: MetaCyc_GHFL_4997_MONOMER or MetaCyc_GHFL_1342_MONOMER

771. MNXR61970_i, EC 2.4.1.18
   alpha-D-glucose ⇌ glycogen  (intracellular)
   Genes: MetaCyc_GHFL_1339_MONOMER or MetaCyc_GHFL_1340_MONOMER

772. MNXR61973_i, EC 2.4.1.1
   limit dextrin + alpha-D-glucose 1-phosphate(2-) ⇌ glycogen + phosphate  (intracellular)
   Genes: MetaCyc_GHFL_80_MONOMER

773. MNXR37145_i, EC 2.4.1.1
   alpha-maltotetraose + alpha-D-glucose 1-phosphate(2-) ⇌ glycogen + phosphate  (intracellular)
   Genes: MetaCyc_GHFL_80_MONOMER

774. MNXR22897_i, EC 2.4.1.18
   glycogen ⇌ a glucosylated glycogenin  (intracellular)
   Genes: MetaCyc_GHFL_1339_MONOMER or MetaCyc_GHFL_1340_MONOMER

775. MNXR22483_i, EC 2.4.1.25
   a long-linear glucan + alpha-D-glucose ⇌ a short glucan  (intracellular)
   Genes: MetaCyc_GHFL_1336_MONOMER

776. MNXR22480_i, EC 3.2.1.1
   H2O + a long-linear glucan ⇌ a short glucan  (intracellular)
   Genes: MetaCyc_GHFL_4997_MONOMER or MetaCyc_GHFL_1342_MONOMER

777. MNXR37560_i, EC 2.4.1.1
   a linear malto-oligosaccharide + phosphate ⇌ a linear malto-oligosaccharide + alpha-D-glucose 1-phosphate(2-)  (intracellular)
   Genes: MetaCyc_GHFL_80_MONOMER

778. MNXR39737_i, EC 2.4.1.1
   alpha-maltotriose + alpha-D-glucose 1-phosphate(2-) ⇌ alpha-maltotetraose + phosphate  (intracellular)
   Genes: MetaCyc_GHFL_80_MONOMER

779. MNXR63884_i, EC 3.2.1.33
   H2O + limit dextrin ⇌ alpha-maltotetraose + a debranched limit dextrin  (intracellular)
   Genes: MetaCyc_GHFL_1338_MONOMER

780. MNXR37839_i, EC 2.4.1.1
   alpha-D-glucose 1-phosphate(2-) ⇌ a debranched limit dextrin + phosphate  (intracellular)
   Genes: MetaCyc_GHFL_80_MONOMER

781. MNXR19762_i, EC 3.2.1.33
   beta-D-glucose + a debranched limit dextrin ⇌ a limit dextrin with short branches + H2O  (intracellular)

782. MNXR63669_i, EC 2.4.1.25
   limit dextrin ⇌ a limit dextrin with short branches  (intracellular)
   Genes: MetaCyc_GHFL_1336_MONOMER

783. MNXR37629_i, EC 2.4.1.1
   a long-linear glucan + phosphate ⇌ a long-linear glucan + alpha-D-glucose 1-phosphate(2-)  (intracellular)
   Genes: MetaCyc_GHFL_80_MONOMER

784. MNXR37313_i
   beta-D-glucose 1-phosphate(2-) ⇌ alpha-D-glucose 1-phosphate(2-)  (intracellular)

785. D-Glucose-1-phosphate phosphohydrolase, EC 3.1.3.10
   H2O + alpha-D-glucose 1-phosphate(2-) ⇌ D-glucopyranose + phosphate  (intracellular)

786. MNXR62592_i, EC 2.4.1.25
   alpha-maltotriose + glucan ⇌ D-glucopyranose + glucan  (intracellular)
   Genes: MetaCyc_GHFL_1336_MONOMER

787. MNXR61899_i, EC 2.4.1.12
   cellulose + UDP ⇌ cellulose + UDP-D-glucose(2-)  (intracellular)
   Genes: MetaCyc_GHFL_4037_MONOMER

788. MNXR61898_i, EC 2.4.1.29
   GDP(2-) + a 1,4-β-D-glucan ⇌ cellulose + GDP-D-glucose  (intracellular)
   Genes: MetaCyc_GHFL_4037_MONOMER

789. MNXR49662_i, EC 3.2.1.4
   cellodextrin ⇌ cellulose + H2O  (intracellular)
   Genes: MetaCyc_GHFL_526_MONOMER or MetaCyc_GHFL_529_MONOMER or MetaCyc_GHFL_714_MONOMER or MetaCyc_GHFL_1050_MONOMER or MetaCyc_GHFL_1108_MONOMER or MetaCyc_GHFL_1909_MONOMER or MetaCyc_GHFL_2438_MONOMER or MetaCyc_GHFL_2875_MONOMER or MetaCyc_GHFL_2879_MONOMER or MetaCyc_GHFL_2893_MONOMER or MetaCyc_GHFL_3440_MONOMER

790. Choline sulfate sulfohydrolase, EC 3.1.6.6
   H(+) + sulfate + choline ⇌ choline sulfate + H2O  (intracellular)
   Genes: MetaCyc_GHFL_4229_MONOMER

791. MNXR22449_i, EC 2.7.1.175
   H(+) + alpha-maltose 1-phosphate + ADP ⇌ ATP + alpha-maltose  (intracellular)
   Genes: MetaCyc_GHFL_1341_MONOMER

792. MNXR20666_i, EC 3.1.3.48
   H2O + a protein-L-tyrosine phosphate ⇌ a [protein]-L-tyrosine + phosphate  (intracellular)
   Genes: MetaCyc_GHFL_2219_MONOMER

793. MNXR24206_i, EC 2.7.7.-
   an insertion sequence element IS30 ⇌ an insertion sequence IS30 with integrated transposon  (intracellular)
   Genes: MetaCyc_GHFL_3575_MONOMER or MetaCyc_GHFL_4283_MONOMER or MetaCyc_GHFL_5039_MONOMER or MetaCyc_GHFL_5053_MONOMER or MetaCyc_GHFL_5054_MONOMER or MetaCyc_GHFL_5055_MONOMER or MetaCyc_GHFL_5265_MONOMER or MetaCyc_GHFL_152_MONOMER or MetaCyc_GHFL_155_MONOMER or MetaCyc_GHFL_822_MONOMER or MetaCyc_GHFL_1753_MONOMER or MetaCyc_GHFL_2522_MONOMER or MetaCyc_GHFL_2895_MONOMER or MetaCyc_GHFL_2974_MONOMER or MetaCyc_GHFL_3101_MONOMER or MetaCyc_GHFL_3520_MONOMER

794. (2S)-2-Methylacyl-CoA 2-epimerase, EC 5.1.99.4
   (2R)-2-methylacyl-CoA ⇌ (2S)-2-methylacyl-CoA  (intracellular)
   Genes: MetaCyc_GHFL_3485_MONOMER

795. MNXR24195_i, EC 1.-.-.-
   2 H(+) + N-ethylmaleimide ⇌ N-ethylsuccinimide  (intracellular)
   Genes: MetaCyc_GHFL_3872_MONOMER

796. MNXR24324_i, EC 3.1.13.1
   AMP + RNase II substrate with no poly-A tail ⇌ RNase II poly-A substrate mRNA  (intracellular)
   Genes: MetaCyc_GHFL_1069_MONOMER

797. MNXR20632_i, EC 2.7.11.5
   a phosphorylated isocitrate dehydrogenase + ADP ⇌ an isocitrate dehydrogenase + ATP  (intracellular)
   Genes: MetaCyc_GHFL_3086_MONOMER

798. ATP:D-hexose 6-phosphotransferase, EC 2.7.1.1
   H(+) + D-hexose 6-phosphate + ADP ⇌ D-hexose + ATP  (intracellular)
   Genes: MetaCyc_GHFL_779_MONOMER

799. MNXR24228_i, EC 3.5.1.28
   GlcNAc-1,6-anhMurNAc-L-Ala-γ-D-Glu-DAP-D-Ala + H2O ⇌ N-acetyl-β-D-glucosamine(anhydrous)-N-acetylmuramate + L-alanyl-gamma-D-glutamyl-meso-diaminopimelate-D-alanine  (intracellular)
   Genes: MetaCyc_GHFL_4129_MONOMER or MetaCyc_GHFL_4978_MONOMER or MetaCyc_GHFL_434_MONOMER or MetaCyc_GHFL_666_MONOMER or MetaCyc_GHFL_3001_MONOMER

800. MNXR63890_i, EC 3.2.1.52
   N-acetyl-beta-D-glucosamine + 1,6-anhydro-N-acetyl-beta-muramate ⇌ N-acetyl-β-D-glucosamine(anhydrous)-N-acetylmuramate + H2O  (intracellular)
   Genes: MetaCyc_GHFL_144_MONOMER or MetaCyc_GHFL_2461_MONOMER

801. MNXR19655_i, EC 3.1.22.4
   DNA combined with exogenous DNA to form a recombinational junction ⇌ resolution of recombinational junction formation of two intact strands  (intracellular)
   Genes: MetaCyc_GHFL_267_MONOMER or MetaCyc_GHFL_269_MONOMER

802. MNXR62226_i, EC 4.1.2.25
   glycolaldehyde + 2-amino-6-(hydroxymethyl)-7,8-dihydropteridin-4-ol ⇌ 7,8-dihydromonapterin  (intracellular)
   Genes: MetaCyc_GHFL_4019_MONOMER or MetaCyc_GHFL_3054_MONOMER

803. MNXR63871_i
   ADP + single-stranded DNA + phosphate ⇌ a supercoiled duplex DNA + ATP  (intracellular)
   Genes: MetaCyc_GHFL_307_MONOMER or MetaCyc_GHFL_1891_MONOMER or MetaCyc_GHFL_3174_MONOMER

804. MNXR61838_i, EC 5.99.1.3
   ATP + double-stranded DNA ⇌ a negatively supercoiled DNA + ADP + phosphate  (intracellular)
   Genes: MetaCyc_GHFL_2578_MONOMER or MetaCyc_GHFL_2849_MONOMER

805. MNXR20040_i, EC 5.99.1.2
   a negatively supercoiled DNA ⇌ a relaxed DNA  (intracellular)
   Genes: MetaCyc_GHFL_695_MONOMER or MetaCyc_GHFL_696_MONOMER or MetaCyc_GHFL_2809_MONOMER

806. MNXR9339_i, EC 3.1.3.73
   H2O + adenosylcobalamin 5'-phosphate ⇌ adenosylcobalamin + phosphate  (intracellular)

807. MNXR20571_i, EC 5.1.3.8
   an N-acyl-D-mannosamine ⇌ an N-acyl-D-glucosamine  (intracellular)
   Genes: MetaCyc_GHFL_4395_MONOMER or MetaCyc_GHFL_3060_MONOMER

808. MNXR62606_i, EC 3.1.1.29
   H2O + Asn-tRNA(Asn) ⇌ 2 H(+) + L-asparagine zwitterion + tRNA(Asn)  (intracellular)
   Genes: MetaCyc_GHFL_91_MONOMER

809. MNXR24139_i, EC 3.2.2.23
   an AP(apurinic or apyrimidinic) site created by glycosylic bond cleavage ⇌ a damaged DNA (purine or pyrimidine)  (intracellular)
   Genes: MetaCyc_GHFL_84_MONOMER

810. MNXR24217_i, EC 3.2.1.-
   a peptidoglycan polymer ⇌ a peptidoglycan polymer with GlcNAc end + a peptidoglycan polymer with 1,6-anhydromuropeptide end  (intracellular)
   Genes: MetaCyc_GHFL_4171_MONOMER or MetaCyc_GHFL_4172_MONOMER or MetaCyc_GHFL_1277_MONOMER or MetaCyc_GHFL_2983_MONOMER

811. MNXR2316_i, EC 6.3.3.2
   (6R)-5,10-methenyltetrahydrofolate + ADP + phosphate ⇌ (6S)-5-formyltetrahydrofolate(2-) + ATP  (intracellular)
   Genes: MetaCyc_GHFL_2982_MONOMER

812. MNXR36219_i, EC 2.7.1.145
   2'-deoxynucleoside 5'-phosphate (0) + ADP ⇌ ATP + deoxyribonucleoside  (intracellular)
   Genes: MetaCyc_GHFL_506_MONOMER

813. MNXR56026_i, EC 6.3.2.-
   H(+) + UDP-N-acetylmuramoyl-L-alanyl-D-gamma-glutamyl-meso-2,6-diaminoheptanedioate(4-) + ADP + phosphate ⇌ ATP + UDP-N-acetyl-alpha-D-muramate + L-Ala-D-Glu-meso-A2pm  (intracellular)
   Genes: MetaCyc_GHFL_418_MONOMER

814. MNXR19964_i, EC 3.5.1.98
   N(6)-acetyl-L-lysine zwitterion + a deacetylated histone ⇌ an acetylated histone  (intracellular)
   Genes: MetaCyc_GHFL_1968_MONOMER or MetaCyc_GHFL_2560_MONOMER or MetaCyc_GHFL_2826_MONOMER

815. MNXR62919_i, EC 3.1.3.27
   H2O + phosphatidylglycerophosphate (1-octadecenoyl(9Z), 2-palmitoyl) ⇌ phosphate + 1-18:1-2-16:0-phosphatidylglycerol  (intracellular)
   Genes: MetaCyc_GHFL_399_MONOMER

816. MNXR56429_i, EC 3.1.3.3
   H(+) + serine zwitterion + phosphate ⇌ H(+) + O-phosphonatooxyserine(2-) + H2O  (intracellular)
   Genes: MetaCyc_GHFL_1803_MONOMER

817. ATP:1,6-anhydro-N-acetylmuramate 6-phosphotransferase, EC 2.7.1.170
   H2O + 1,6-anhydro-N-acetyl-beta-muramate + ATP ⇌ H(+) + N-acetyl-beta-muramate 6-phosphate + ADP  (intracellular)
   Genes: MetaCyc_GHFL_260_MONOMER

818. MNXR49336_i, EC 5.2.1.8
   peptidylproline (ω = 180) ⇌ peptidylproline (ω = 0)  (intracellular)
   Genes: MetaCyc_GHFL_2175_MONOMER or MetaCyc_GHFL_2176_MONOMER or MetaCyc_GHFL_1958_MONOMER or MetaCyc_GHFL_2161_MONOMER or MetaCyc_GHFL_2162_MONOMER or MetaCyc_GHFL_2644_MONOMER

819. MNXR63919_i
   3-trans,5-cis-tetradecadienoyl-CoA ⇌ 2-trans,5-cis-tetradecadienoyl-CoA  (intracellular)

820. MNXR24269_i
   H2O + 2-trans,5-cis-tetradecadienoyl-CoA ⇌ 3-hydroxy-5-cis-tetradecenoyl-CoA  (intracellular)
   Genes: MetaCyc_GHFL_4817_MONOMER or MetaCyc_GHFL_211_MONOMER or MetaCyc_GHFL_1929_MONOMER

821. MNXR48354_i, EC 5.4.99.12
   a tRNA pseudouridine38-40 ⇌ a tRNA uridine38-40  (intracellular)
   Genes: MetaCyc_GHFL_1506_MONOMER or MetaCyc_GHFL_1814_MONOMER or MetaCyc_GHFL_2490_MONOMER or MetaCyc_GHFL_5178_MONOMER

822. MNXR19906_i, EC 3.4.21.88
   cleaved repressor LexA ⇌ repressor LexA  (intracellular)
   Genes: MetaCyc_GHFL_1700_MONOMER

823. MNXR62102_i, EC 2.5.1.17
   ATP + cob(I)yrinate a,c-diamide ⇌ adenosylcob(III)yrinate a,c-diamide + triphosphate(4-)  (intracellular)
   Genes: MetaCyc_GHFL_334_MONOMER or MetaCyc_GHFL_1620_MONOMER

824. beta-Lactamhydrolase, EC 3.5.2.6
   beta-lactam + H2O ⇌ a substituted β-amino acid  (intracellular)
   Genes: MetaCyc_GHFL_3789_MONOMER

825. MNXR24194_i, EC 5.99.1.-
   a DNA segment ⇌ a DNA segment in reverse orientation  (intracellular)
   Genes: MetaCyc_GHFL_2671_MONOMER

826. MNXR5372_i, EC 2.7.1.17
   H(+) + D-xylulose 5-phosphate(2-) + ADP ⇌ ATP + D-xylulose  (intracellular)
   Genes: MetaCyc_GHFL_643_MONOMER or MetaCyc_GHFL_3603_MONOMER

827. MNXR32942_i, EC 5.3.1.5
   aldehydo-D-xylose ⇌ D-xylulose  (intracellular)

828. MNXR55552_i, EC 2.7.6.5
   H(+) + guanosine 3',5'-bis(diphosphate) + AMP ⇌ ATP + GDP(2-)  (intracellular)
   Genes: MetaCyc_GHFL_1543_MONOMER

829. MNXR63988_i, EC 1.17.4.-
   H2O + dGDP + an oxidized NrdH glutaredoxin-like protein ⇌ GDP(2-) + a reduced NrdH glutaredoxin-like protein  (intracellular)

830. MNXR62119_i, EC 1.17.4.-
   CDP + an oxidized NrdH glutaredoxin-like protein ⇌ H2O + dCDP + a reduced NrdH glutaredoxin-like protein  (intracellular)

831. MNXR63986_i, EC 1.17.4.-
   UDP + a reduced NrdH glutaredoxin-like protein ⇌ H2O + dUDP + an oxidized NrdH glutaredoxin-like protein  (intracellular)

832. MNXR63987_i, EC 1.17.4.-
   H2O + dADP + an oxidized NrdH glutaredoxin-like protein ⇌ ADP + a reduced NrdH glutaredoxin-like protein  (intracellular)

833. MNXR20792_i
   (S)-4,5-dihydroxypentane-2,3-dione ⇌ (2S,4S)-2-methyl-2,4-dihydroxydihydrofuran-3-one  (intracellular)

834. MNXR20794_i
   H2O + (2S,4S)-2-methyl-2,4-dihydroxydihydrofuran-3-one ⇌ (2S,4S)-2-methyl-2,3,3,4-tetrahydroxytetrahydrofuran  (intracellular)

835. MNXR63002_i
   2-Hydroxy-2,4-pentadienoate ⇌ (3Z)-2-oxopent-3-enoate  (intracellular)

836. MNXR24096_i, EC 1.14.13.105
   H(+) + 3-isopropenyl-6-oxoheptanoate ⇌ 7-hydroxy-4-isopropenyl-7-methyloxepan-2-one  (intracellular)

837. RXN-14006
   S-methyl-5-thio-D-ribulose 1-phosphate(2-) ⇌ 1-methylthio-xylulose 5-phosphate: C6H11O7PS  (intracellular)

838. MNXR62124_i
   (S)-4,5-dihydroxypentane-2,3-dione ⇌ (2R,4S)-2-methyl-2,4-dihydroxydihydrofuran-3-one  (intracellular)

839. MNXR62125_i
   H2O + (2R,4S)-2-methyl-2,4-dihydroxydihydrofuran-3-one ⇌ (2R,4S)-2-methyltetrahydrofuran-2,3,3,4-tetrol  (intracellular)

840. MNXR61477_i, EC 3.8.1.10, 3.8.1.2
   H2O + an (S)-2-haloacid ⇌ (R)-2-hydroxyacid + halide  (intracellular)
   Genes: MetaCyc_GHFL_2091_MONOMER or MetaCyc_GHFL_4935_MONOMER

841. MNXR22400_i
   cyclic- 3,4-O-oxalyl-L-threonate ⇌ cyclic-2,3-O-oxalyl-L-threonate  (intracellular)

842. MNXR22398_i
   2,3-diketogulonate ⇌ 2-carboxy-L-xylonolactone  (intracellular)

843. MNXR22399_i
   H2O + 2-carboxy-L-xylonolactone ⇌ H(+) + 2-carboxy-L-threo-pentonate  (intracellular)

844. MNXR63859_i, EC 3.1.11.5
   double-stranded DNA ⇌ a 5'-phosphooligonucleotide  (intracellular)
   Genes: MetaCyc_GHFL_1189_MONOMER or MetaCyc_GHFL_1190_MONOMER or MetaCyc_GHFL_1191_MONOMER

845. MNXR20567_i, EC 2.7.1.59
   H(+) + N-acetyl-D-glucosamine 6-phosphate + ADP ⇌ N-acetyl-beta-D-glucosamine + ATP  (intracellular)

846. MNXR63102_i, EC 3.2.1.21
   H2O + (R)-4-hydroxymandelonitrile beta-D-glucoside ⇌ beta-D-glucose + hydrogen cyanide + 4-hydroxybenzaldehyde  (intracellular)
   Genes: MetaCyc_GHFL_5234_MONOMER or MetaCyc_GHFL_5235_MONOMER or MetaCyc_GHFL_2274_MONOMER

847. MNXR37171_i, EC 2.4.1.10
   beta-D-glucose + fructan ⇌ fructan + sucrose  (intracellular)
   Genes: MetaCyc_GHFL_4246_MONOMER

848. MNXR61719_i, EC 3.2.1.65
   fructan + H2O ⇌ a fructooligosaccharide  (intracellular)
   Genes: MetaCyc_GHFL_4247_MONOMER

849. MNXR63685_i, EC 2.4.1.10
   sucrose + 6-kestotriose ⇌ 6,6-kestotetraose + beta-D-glucose  (intracellular)

850. MNXR63192_i, EC 2.4.1.10
   beta-D-glucose + 1,6-kestotetraose ⇌ sucrose + 1(F)-beta-D-fructosylsucrose  (intracellular)
   Genes: MetaCyc_GHFL_4246_MONOMER

851. MNXR63190_i, EC 2.4.1.-
   sucrose + 1(F)-beta-D-fructosylsucrose ⇌ sucrose + 6G-kestotriose  (intracellular)

852. MNXR63191_i, EC 2.4.1.10
   beta-D-glucose + 6-kestotriose ⇌ 2 sucrose  (intracellular)
   Genes: MetaCyc_GHFL_4246_MONOMER

853. MNXR63189_i, EC 2.4.1.100
   2 1(F)-beta-D-fructosylsucrose ⇌ sucrose + 1,1-kestotetraose  (intracellular)

854. MNXR63188_i, EC 2.4.1.99
   beta-D-glucose + 1(F)-beta-D-fructosylsucrose ⇌ sucrose  (intracellular)

855. MNXR19791_i, EC 3.2.1.74
   beta-D-glucose + a 1,4-β-D-glucan ⇌ a 1,4-β-D-glucan  (intracellular)
   Genes: MetaCyc_GHFL_5234_MONOMER or MetaCyc_GHFL_5235_MONOMER or MetaCyc_GHFL_2274_MONOMER

856. MNXR23025_i, EC 3.2.1.21
   H2O + cis-beta-D-glucosyl-2-hydroxycinnamate ⇌ beta-D-glucose + cis-2-coumarate  (intracellular)
   Genes: MetaCyc_GHFL_5234_MONOMER or MetaCyc_GHFL_5235_MONOMER or MetaCyc_GHFL_2274_MONOMER

857. MNXR63103_i, EC 3.2.1.21
   H2O + linustatin ⇌ beta-D-glucose + linamarin  (intracellular)
   Genes: MetaCyc_GHFL_5234_MONOMER or MetaCyc_GHFL_5235_MONOMER or MetaCyc_GHFL_2274_MONOMER

858. cellobiose glucohydrolase, EC 3.2.1.108, 3.2.1.21, 3.2.1.74
   2 beta-D-glucose ⇌ beta-cellobiose + H2O  (intracellular)
   Genes: MetaCyc_GHFL_5234_MONOMER or MetaCyc_GHFL_5235_MONOMER or MetaCyc_GHFL_2274_MONOMER

859. MNXR63104_i, EC 3.2.1.21
   H2O + neolinustatin ⇌ beta-D-glucose + lotaustralin  (intracellular)
   Genes: MetaCyc_GHFL_5234_MONOMER or MetaCyc_GHFL_5235_MONOMER or MetaCyc_GHFL_2274_MONOMER

860. MNXR49061_i, EC 3.2.1.21
   beta-D-glucose + a non glucosylated glucose acceptor ⇌ beta-D-glucoside + H2O  (intracellular)
   Genes: MetaCyc_GHFL_5234_MONOMER or MetaCyc_GHFL_5235_MONOMER or MetaCyc_GHFL_2274_MONOMER

861. MNXR63873_i, EC 2.7.7.-
   single-stranded DNA ⇌ a short RNA Segment  (intracellular)
   Genes: MetaCyc_GHFL_5050_MONOMER

862. MNXR49853_i, EC 3.4.-.-
   H2O + peptidoglycan D-alanyl-DAP crosslink ⇌ peptidoglycan tetrapeptide, glycan chain 1 + peptidoglycan tetrapeptide, glycan chain 2  (intracellular)
   Genes: MetaCyc_GHFL_2226_MONOMER

863. MNXR9196_i, EC 5.4.99.19
   a 16S rRNA pseudouridine516 ⇌ a 16S rRNA uridine516  (intracellular)
   Genes: MetaCyc_GHFL_2121_MONOMER

864. D-5-monosubstituted-hydantoin racemase, EC 5.1.99.5
   a D-5-monosubstituted hydantoin ⇌ an L-5-monosubstituted hydantoin  (intracellular)
   Genes: MetaCyc_GHFL_2008_MONOMER

865. MNXR21736_i, EC 1.11.1.19
   4 H(+) + phthalate(2-) + 2,2'-disulfonyl azobenzene + 3-[(4-amino-6-chloro-1,3,5-triazin-2-yl)amino]benzenesulfonate ⇌ Reactive Blue 5 + hydrogen peroxide  (intracellular)
   Genes: MetaCyc_GHFL_4949_MONOMER

866. MNXR63743_i
   L-5-benzyl-hydantoin ⇌ D-5-benzyl-hydantoin  (intracellular)
   Genes: MetaCyc_GHFL_2008_MONOMER

867. MNXR20028_i, EC 4.2.99.18
   a 3'-terminal unsaturated sugar + a 5'-phosphopolynucleotide ⇌ a DNA containing abasic site  (intracellular)
   Genes: MetaCyc_GHFL_1023_MONOMER

868. MNXR24138_i, EC 4.2.99.18
   a DNA containing a apyrimidinic site ⇌ a damaged DNA pyrimidine  (intracellular)
   Genes: MetaCyc_GHFL_1023_MONOMER

869. MNXR63918_i, EC 3.1.2.-
   H2O + 3-trans,5-cis-tetradecadienoyl-CoA ⇌ H(+) + CoA + 3-trans,5-cis-tetradecadienoate  (intracellular)
   Genes: MetaCyc_GHFL_1944_MONOMER

870. MNXR20822_i, EC 2.3.1.-
   a (R)-3-hydroxycerotoyl-[acp] ⇌ a trans-hexacos-2-enoyl-[acp] + H2O  (intracellular)

871. MNXR62415_i, EC 3.2.1.52
   H2O + an N-acetyl-D-galactosalaminyl-[glycoprotein] ⇌ Polysaccharide + N-acetyl-beta-D-galactosamine  (intracellular)
   Genes: MetaCyc_GHFL_144_MONOMER or MetaCyc_GHFL_2461_MONOMER

872. MNXR62645_i, EC 3.2.1.52
   H2O + beta-D-GlcpNAc-(1->4)-beta-D-GlcpNAc-(1->4)-beta-D-GlcpNAc ⇌ N-acetyl-D-glucosamine + N,N'-diacetylchitobiose  (intracellular)
   Genes: MetaCyc_GHFL_144_MONOMER or MetaCyc_GHFL_2461_MONOMER

873. MNXR24434_i, EC 3.1.3.12
   trehalose-trans-methoxy-mono-mycolate + phosphate ⇌ 6-O-trans-methoxy-mycolyl-trehalose-6-phosphate + H2O  (intracellular)
   Genes: MetaCyc_GHFL_2443_MONOMER

874. MNXR24433_i, EC 3.1.3.12
   trehalose-cis-methoxy-mono-mycolate + phosphate ⇌ 6-O-cis-methoxy-mycolyl-trehalose-6-phosphate + H2O  (intracellular)
   Genes: MetaCyc_GHFL_2443_MONOMER

875. MNXR22021_i, EC 3.1.1.1
   H2O + salicyl-6-hydroxy-2-cyclohexene-on-oyl ⇌ H(+) + salicyl alcohol + 6-hydroxy-2-cyclohexen-one-carboxylate  (intracellular)
   Genes: MetaCyc_GHFL_4887_MONOMER or MetaCyc_GHFL_1611_MONOMER or MetaCyc_GHFL_1922_MONOMER

876. MNXR22022_i, EC 3.1.1.1
   H2O + benzyl-6-hydroxy-2-cyclohexene-on-oyl ⇌ H(+) + benzyl alcohol + 6-hydroxy-2-cyclohexen-one-carboxylate  (intracellular)
   Genes: MetaCyc_GHFL_4887_MONOMER or MetaCyc_GHFL_1611_MONOMER or MetaCyc_GHFL_1922_MONOMER

877. MNXR24436_i, EC 3.1.3.12
   trehalose-trans-keto-mono-mycolate + phosphate ⇌ 6-O-trans-keto-mycolyl-trehalose-6-phosphate + H2O  (intracellular)
   Genes: MetaCyc_GHFL_2443_MONOMER

878. MNXR24432_i, EC 3.1.3.12
   alpha,alpha'-trehalose 6-mycolate + phosphate ⇌ 6-O-mycolyl-trehalose-6-phosphate + H2O  (intracellular)
   Genes: MetaCyc_GHFL_2443_MONOMER

879. MNXR24216_i, EC 3.2.2.20
   3-methyladenine + a DNA containing a purinic site ⇌ a DNA with alkylated adenine + H2O  (intracellular)
   Genes: MetaCyc_GHFL_3445_MONOMER

880. MNXR24435_i, EC 3.1.3.12
   trehalose-cis-keto-mono-mycolate + phosphate ⇌ 6-O-cis-keto-mycolyl-trehalose-6-phosphate + H2O  (intracellular)
   Genes: MetaCyc_GHFL_2443_MONOMER

881. 1,8-Diazacyclotetradecane-2,9-dione lactamhydrolase, EC 3.5.2.12
   H2O + 1,8-diazacyclotetradecane-2,9-dione ⇌ N-(6-aminohexanoyl)-6-aminohexanoic acid zwitterion  (intracellular)
   Genes: MetaCyc_GHFL_3413_MONOMER

882. BIOMASS_REACTION
   glycine + L-tyrosine zwitterion + L-aspartate(1-) + L-lysinium(1+) + L-threonine zwitterion + L-isoleucine zwitterion + L-leucine zwitterion + L-valine zwitterion + L-argininium(1+) + L-asparagine zwitterion + glutamate(1-) + L-glutamine zwitterion + L-proline + L-histidine zwitterion + L-alanine zwitterion + L-serine + L-cysteine zwitterion + L-methionine zwitterion + L-phenylalanine + L-tryptophan zwitterion + AMP + GMP(3-) + CMP + UMP(2-) + dAMP + dGMP(2-) + dCMP(2-) + dTMP + glycogen + ATP → ADP + phosphate + biomass  (biomass)

883. MNXR19827_i, EC 3.4.11.-, 3.4.11.2, 3.4.21.-
   polypeptide ⇌ 2 polypeptide  (intracellular)
   Genes: MetaCyc_GHFL_3766_MONOMER or MetaCyc_GHFL_606_MONOMER or MetaCyc_GHFL_749_MONOMER or MetaCyc_GHFL_2037_MONOMER or MetaCyc_GHFL_2470_MONOMER or MetaCyc_GHFL_3253_MONOMER or MetaCyc_GHFL_2614_MONOMER

884. MNXR20341_i, EC 3.6.1.11
   H2O + long chain polyphosphate ⇌ long chain polyphosphate + phosphate  (intracellular)
   Genes: MetaCyc_GHFL_1302_MONOMER

885. MNXR20651_i, EC 2.7.4.1
   ATP + long chain polyphosphate ⇌ long chain polyphosphate + ADP  (intracellular)
   Genes: MetaCyc_GHFL_1300_MONOMER